One subsystem of AGORA2 Bacillus cereus BAG3O 2, a genome-scale metabolic model of Bacillus cereus BAG3O 2, version 2.01: 3 reactions and 8 genes.

- Geranyl diphosphate + H2O <-> (3R)-Linalool + Diphosphate in the cytosol. geranyl-diphosphate diphosphate-lyase [(3R)-linalool-forming], encoded by WP_000684765.1 or IE1_RS20195.
- H2O + NAD+ + trans-Citral <-> Geranic acid + 2 H+ + NADH in the cytosol. geranial:NAD+ oxidoreductase, encoded by WP_000414846.1 or IE1_RS08795 or IE1_RS16125 or WP_000726549.1.
- 3-Hydroxy-5-methylhex-4-enoyl-CoA + NAD+ <-> 5-Methyl-3-oxo-4-hexenoyl-CoA + H+ + NADH in the cytosol. 3-hydroxy-5-methylhex-4-enoyl-CoA:NAD+ oxidoreductase, encoded by WP_000486368.1 or IE1_RS02700.

Subsystem: Geraniol degradation